AGORA2 Escherichia coli O104 H4 str 11 4632 C3: Drug metabolism
Organism: Escherichia coli O104 H4 str 11 4632 C3
185 reactions and 4 genes.

reaction | equation | compartment | EC | gene rule | PMID
1HIBUP_S_GLCAASE: 1-hydroxy S-ibuprofen beta-glucuronidase | 1-hydroxy S-ibuprofen-glucuronide + H2O => 1-hydroxy S-ibuprofen + D-glucuronate + H+ | cytosol | - | 1068619.3.69_56.peg | -
1HMDGLUC_GLCAASE: 1-OH-midazolam-glucuronide beta-glucuronidase | 1-OH-midazolam-glucuronide + H2O => 1-OH-midazolam + D-glucuronate | cytosol | - | 1068619.3.69_56.peg | -
2HATVACIDGLUC_GLCAASE: 2-hydroxy-atorvastatin-acyl-glucuronide beta-glucuronidase | 2-hydroxy-atorvastatin-acyl-glucuronide + H2O => 2-hydroxy-atorvastatin-acid / ortho-hydroxy-atorvastatin acid + D-glucuronate + H+ | cytosol | - | 1068619.3.69_56.peg | -
2HATVLACGLUC_GLCAASE: 2-hydroxy-atorvastatin-lactone-glucuronide beta-glucuronidase | 2-hydroxy-atorvastatin-lactone-glucuronide + H2O => 2-hydroxy-atorvastatin-lactone / ortho-hydroxy-atorvastatin lactone + D-glucuronate | cytosol | - | 1068619.3.69_56.peg | -
2HIBUP_S_GLCAASE: 2-hydroxy-S-ibuprofen beta-glucuronidase | 2-hydroxy S-ibuprofen-glucuronide + H2O => 2-hydroxy-S-ibuprofen + D-glucuronate + H+ | cytosol | - | 1068619.3.69_56.peg | -
2OH_CBZ_GLC_GLCAASE: 2-Hydroxy Carbamazepine Glucuronide beta-glucuronidase | 2-Hydroxy Carbamazepine Glucuronide + H2O => 2-Hydroxycarbamazepine + D-glucuronate | cytosol | - | 1068619.3.69_56.peg | -
2OH_MTZ_GLC_GLCAASE: 2-Hydroxymetronidazole Glucuronide beta-glucuronidase | 2-Hydroxymetronidazole Glucuronide + H2O => 2-Hydroxymetronidazole + D-glucuronate | cytosol | - | 1068619.3.69_56.peg | -
3HIBUP_S_GLCAASE: 3-hydroxy S-ibuprofen beta-glucuronidase | 3-hydroxy S-ibuprofen-glucuronide + H2O => 3-hydroxy S-ibuprofen + D-glucuronate + H+ | cytosol | - | 1068619.3.69_56.peg | -
3OH_CBZ_GLC_GLCAASE: 3-Hydroxy Carbamazepine Glucuronide beta-glucuronidase | 3-Hydroxy Carbamazepine Glucuronide + H2O => 3-Hydroxycarbamazepine + D-glucuronate | cytosol | - | 1068619.3.69_56.peg | -
3OH_DLOR_GLC_GLCAASE: 3-Hydroxydesloratadine Glucuronide beta-glucuronidase | 3-Hydroxydesloratadine Glucuronide + H2O => 3-Hydroxydesloratadine + D-glucuronate | cytosol | - | 1068619.3.69_56.peg | -
3OH_MDEA_GLC_GLCAASE: 3-Hydroxy N-Desethylamiodarone Glucuronide (3-Hydroxy_MDEA_Glc) (M15) beta-glucuronidase | 3-Hydroxy N-Desethylamiodarone Glucuronide (3-Hydroxy_MDEA_Glc) (M15) + H2O => 3-Hydroxy N-Desethylamiodarone (3-Hydroxy_MDEA) (M8) + D-glucuronate | cytosol | - | 1068619.3.69_56.peg | -
3OH_MXN_GLC_GLCAASE: 3-Hydroxymorphinan O-Glucuronide beta-glucuronidase | 3-Hydroxymorphinan O-Glucuronide + H2O => 3-Hydroxymorphinan + D-glucuronate | cytosol | - | 1068619.3.69_56.peg | -
4DH_TPNO_1GLC_GLCAASE: 4-Dehydroxytempol 1-O-Glucuronide beta-glucuronidase | 4-Dehydroxytempol 1-O-Glucuronide + H2O => 4-Dehydroxytempol + D-glucuronate + H+ | cytosol | - | 1068619.3.69_56.peg | -
4HMDGLUC_GLCAASE: 4-OH-midazolam-glucuronide beta-glucuronidase | 4-OH-midazolam-glucuronide + H2O => 4-OH-midazolam + D-glucuronate | cytosol | - | 1068619.3.69_56.peg | -
4OH_DCF_GLC_GLCAASE: 4-Hydroxydiclofenac Glucuronide beta-glucuronidase | 4-Hydroxydiclofenac Glucuronide + H2O => 4-Hydroxydiclofenac + D-glucuronate + H+ | cytosol | - | 1068619.3.69_56.peg | -
4OH_KP_GLC_GLCAASE: 4-Hydroxybenzyl Ketoprofen Glucuronide beta-glucuronidase | 4-Hydroxybenzyl Ketoprofen Glucuronide + H2O => 4-Hydroxybenzyl Ketoprofen + D-glucuronate + H+ | cytosol | - | 1068619.3.69_56.peg | -
4OH_LEVOLE_GLC_GLCAASE: 4-Hydroxy Levamisole Glucuronide beta-glucuronidase | 4-Hydroxy Levamisole Glucuronide + H2O => 4-Hydroxy Levamisole (M1) + D-glucuronate | cytosol | - | 1068619.3.69_56.peg | -
4OH_METH_GLC_GLCAASE: 4-Hydroxymethamphetamine Glucuronide beta-glucuronidase | 4-Hydroxymethamphetamine Glucuronide + H2O => 4-Hydroxymethamphetamine + D-glucuronate + H+ | cytosol | - | 1068619.3.69_56.peg | -
4OH_PROPL_GLC_GLCAASE: 4-Hydroxypropranolol Glucuronide beta-glucuronidase | 4-Hydroxypropranolol Glucuronide + H2O => 4-Hydroxypropanolol + D-glucuronate | cytosol | - | 1068619.3.69_56.peg | -
4OH_TRZ_GLC_GLCAASE: 4-Hydroxy Triazolam Glucuronide beta-glucuronidase | 4-Hydroxy Triazolam Glucuronide + H2O => 4-Hydroxytriazolam + D-glucuronate | cytosol | - | 1068619.3.69_56.peg | -
4OH_VCZ_GLC_GLCAASE: 4-Hydroxyvoriconazole Glucuronide beta-glucuronidase | 4-Hydroxyvoriconazole Glucuronide + H2O => 4-Hydroxyvoriconazole + D-glucuronate + H+ | cytosol | - | 1068619.3.69_56.peg | -
56DFURADH: Dihydrouracil Dehydrogenase (NADP) (5,6-dihydro-fluorouracil) | 5,6-Dihydro-5-fluorouracil + NADP+ <=> 5-Fluorouracil + H+ + NADPH | cytosol | - | 1068619.3.746_36.peg | -
5OHFVSGLU_GLCAASE: 5-hydroxy-fluvastatin-glucuronide beta-glucuronidase | 5-hydroxy-fluvastatin-glucuronide + H2O => 5-hydroxy-fluvastatin + D-glucuronate | cytosol | - | 1068619.3.69_56.peg | -
5OH_SULFP_GLC_GLCAASE: 5-Hydroxy-Sulfapyridine-O-Glucuronide beta-glucuronidase | 5-Hydroxy-Sulfapyridine-O-Glucuronide + H2O => 5-Hydroxy-Sulfapyridine + D-glucuronate + H+ | cytosol | - | 1068619.3.69_56.peg | -
6BHGLZGLC_GLCAASE: 6-beta-OH-gliclazide-glucuronide beta-glucuronidase | 6-beta-OH-gliclazide-glucuronide + H2O => 6-beta-OH-gliclazide + D-glucuronate | cytosol | - | 1068619.3.69_56.peg | -
6OHFVSGLU_GLCAASE: 6-hydroxy-fluvastatin-glucuronide beta-glucuronidase | 6-hydroxy-fluvastatin-glucuronide + H2O => 6-hydroxy-fluvastatin + D-glucuronate | cytosol | - | 1068619.3.69_56.peg | -
7BHGLZ_GLCAASE: 7-beta-OH-gliclazide beta-glucuronidase | 7-beta-OH-gliclazide-glucuronide + H2O => 7-beta-OH-gliclazide + D-glucuronate | cytosol | - | 1068619.3.69_56.peg | -
7OH_EFV_GLC_GLCAASE: 7-hydroxy-Efavirenz Glucuronide beta-glucuronidase | 7-hydroxy-Efavirenz Glucuronide + H2O => 7-hydroxy-Efavirenz + D-glucuronate + H+ | cytosol | - | 1068619.3.69_56.peg | -
814DIOH_EFV_GLC_GLCAASE: 8 14-Dihydroxyefavirenz Glucuronide beta-glucuronidase | 8,14-Dihydroxyefavirenz Glucuronide + H2O => 8,14-Dihydroxyefavirenz + D-glucuronate + H+ | cytosol | - | 1068619.3.69_56.peg | -
8OH_EFV_GLC_GLCAASE: 8-hydroxy-Efavirenz Glucuronide beta-glucuronidase | 8-hydroxy-Efavirenz Glucuronide + H2O => 8-hydroxy-Efavirenz + D-glucuronate + H+ | cytosol | - | 1068619.3.69_56.peg | -
AC5ASAc: 5-aminosalicylic acid acetylation | 5-Aminosalicylic Acid (Mesalamine) + Acetyl-CoA => N-Acetyl-5-Aminosalicylic Acid + CoA | cytosol | - | 1068619.3.5027_48.peg | -
ACMPGLU_GLCAASE: Acetaminophen glucuronide beta-glucuronidase | Acetaminophen glucuronide + H2O => acetaminophen/ paracetamol + D-glucuronate | cytosol | - | 1068619.3.69_56.peg | -
ACMP_GLC_GLCAASE: Acetaminophen Glucuronide beta-glucuronidase | Acetaminophen Glucuronide + H2O => acetaminophen/ paracetamol + D-glucuronate | cytosol | - | 1068619.3.69_56.peg | -
AC_AMN_B_GLY_GLC_GLCAASE: Acetyl 4-Aminobenzoylglycine Glucuronide beta-glucuronidase | Acetyl 4-Aminobenzoylglycine Glucuronide + H2O => Acetyl 4-Aminobenzoylglycine + D-glucuronate | cytosol | - | 1068619.3.69_56.peg | -
ALKP_R788epp: Glycerone Phosphate Phosphohydrolase (Fostamatinib), periplasmatic | O2 [periplasm] + R788 (Fostamatinib) [periplasm] => CO2 [periplasm] + H+ [cytosol] + phosphate [cytosol] + R406 [periplasm] | several | - | - | -
ALPZ_4OH_GLC_GLCAASE: 4-Hydroxyalprazolam Glucuronide beta-glucuronidase | 4-Hydroxyalprazolam Glucuronide + H2O => 4-Hydroxyalprazolam + D-glucuronate | cytosol | - | 1068619.3.69_56.peg | -
ALPZ_AOH_GLC_GLCAASE: Alpha-Hydroxyalprazolam Glucuronide beta-glucuronidase | Alpha-Hydroxyalprazolam Glucuronide + H2O => Alpha-Hydroxyalprazolam + D-glucuronate | cytosol | - | 1068619.3.69_56.peg | -
AM14_GLC_GLCAASE: Desmethylalfentanil Glucuronide (AM14 Glucuronide) beta-glucuronidase | Desmethylalfentanil Glucuronide (AM14 Glucuronide) + H2O => Desmethylalfentanil (AM14) + D-glucuronate + H+ | cytosol | - | 1068619.3.69_56.peg | -
AM1CGLC_GLCAASE: AM1c-glucuronide (cyclosporine) beta-glucuronidase | AM1c-glucuronide (cyclosporine) + H2O => AM1c (cyclosporine) + D-glucuronate | cytosol | - | 1068619.3.69_56.peg | -
AM5_GLC_GLCAASE: N-(4-Hydroxyphenyl)Propanamide Glucuronide (AM5 Glucuronide) beta-glucuronidase | N-(4-Hydroxyphenyl)Propanamide Glucuronide (AM5 Glucuronide) + H2O => N-(4-Hydroxyphenyl)Propanamide (AM5) + D-glucuronate + H+ | cytosol | - | 1068619.3.69_56.peg | -
AM6_GLC_GLCAASE: Desmethylnoralfentanil Glucuronide (AM6 Glucuronide) beta-glucuronidase | Desmethylnoralfentanil Glucuronide (AM6 Glucuronide) + H2O => Desmethylnoralfentanil (AM6) + D-glucuronate + H+ | cytosol | - | 1068619.3.69_56.peg | -
AMIO_C_GLC_GLCAASE: Carboxylamiodarone Glucuronide (M19) beta-glucuronidase | Carboxylamiodarone Glucuronide (M19) + H2O => Carboxylamiodarone (M12) + D-glucuronate + H+ | cytosol | - | 1068619.3.69_56.peg | -
AMIO_GLC_GLCAASE: Amiodarone Glucuronide (M16) beta-glucuronidase | Amiodarone Glucuronide (M16) + H2O => Amiodarone + D-glucuronate + H+ | cytosol | - | 1068619.3.69_56.peg | -
AMNTD_M6_GLC_GLCAASE: Amantadine M6 Glucuronide beta-glucuronidase | Amantadine M6 Glucuronide + H2O => Oxidation Product Of M3 M6 + D-glucuronate | cytosol | - | 1068619.3.69_56.peg | -
AMN_B_GLY_GLC_GLCAASE: 4-Aminobenzoylglycine Glucuronide beta-glucuronidase | 4-Aminobenzoylglycine Glucuronide + H2O => 4-Aminobenzoylglycine + D-glucuronate | cytosol | - | 1068619.3.69_56.peg | -
ATVACYLGLUC_GLCAASE: atorvastatin-acyl-glucuronide / G2 beta-glucuronidase | atorvastatin-acyl-glucuronide / G2 => atorvastatin-lactone + D-glucuronate | cytosol | - | 1068619.3.69_56.peg | -
ATVETHGLUC_GLCAASE: atorvastatin-ether-glucuronide -G1 beta-glucuronidase | atorvastatin-ether-glucuronide -G1 + 2 H2O => atorvastatin-acid + 2 D-glucuronate | cytosol | - | 1068619.3.69_56.peg | -
ATVLACGLUC_GLCAASE: atorvastatin-lactone-ether-glucuronide / G3 beta-glucuronidase | atorvastatin-lactone-ether-glucuronide / G3 + H2O => atorvastatin-lactone + D-glucuronate | cytosol | - | 1068619.3.69_56.peg | -
BHPM_GLC_GLCAASE: Bis-(P-Hydroxy-Phenyl)-Pyridyl-2-Methane Glucuronide beta-glucuronidase | Bis-(P-Hydroxy-Phenyl)-Pyridyl-2-Methane Glucuronide + H2O => (Bis-(P-Hydroxyphenyl)-Pyridyl-2-Methane + D-glucuronate + H+ | cytosol | - | 1068619.3.69_56.peg | -
BILR_M10_GLCAASE: BILR M10 beta-glucuronidase | BILR M10 + H2O => BILR 355 + D-glucuronate + H+ | cytosol | - | 1068619.3.69_56.peg | -
BILR_M12_GLCAASE: BILR M12 beta-glucuronidase | BILR M12 + H2O => BILR M7 + D-glucuronate + H+ | cytosol | - | 1068619.3.69_56.peg | -
BILR_M15_GLCAASE: BILR M15 beta-glucuronidase | BILR M15 + H2O => BILR M14 + D-glucuronate + H+ | cytosol | - | 1068619.3.69_56.peg | -
BILR_M16_GLCAASE: BILR M16 beta-glucuronidase | BILR M16 + H2O => BILR 355 + D-glucuronate + H+ | cytosol | - | 1068619.3.69_56.peg | -
BSN_GLC_GLCAASE: Bosentan Glucuronide beta-glucuronidase | Bosentan Glucuronide + H2O => Bosentan + D-glucuronate + H+ | cytosol | - | 1068619.3.69_56.peg | -
BZ_GLC_GLCAASE: Benzoic Acid Glucuronide beta-glucuronidase | Benzoic Acid Glucuronide + H2O => benzoate + D-glucuronate + H+ | cytosol | - | 1068619.3.69_56.peg | -
CAP_NRepp: Chloramphenicol Microbiota nitroreduction, periplasmatic | Chloramphenicol [periplasm] + H+ [cytosol] + NADPH [cytosol] <=> H2O [cytosol] + NADP+ [cytosol] + Nitrosochloramphenicol [periplasm] | several | - | - | -
CARIBUP_S_GLCAASE: S-carboxy ibuprofen beta-glucuronidase | S-carboxy ibuprofen glucuronide + H2O => S-carboxy ibuprofen + D-glucuronate + H+ | cytosol | - | 1068619.3.69_56.peg | -
CBZ_GLC_GLCAASE: Carbamazepine Glucuronide beta-glucuronidase | Carbamazepine Glucuronide + H2O => Carbamazepine + D-glucuronate | cytosol | - | 1068619.3.69_56.peg | -
CCOuqpp: Cytochrome Cbb3 oxidase (Ubiquinol), periplasmatic | 4 H+ [cytosol] + 0.5 O2 [cytosol] + Ubiquinol-8 [cytosol] => H2O [cytosol] + 4 H+ [periplasm] + Ubiquinone-8 [cytosol] | several | - | - | -
CD6168_GLC_GLCAASE: CD6168 Glucuronide beta-glucuronidase | CD6168 Glucuronide + H2O => CD6168 + D-glucuronate + 2 H+ | cytosol | - | 1068619.3.69_56.peg | -
CHLPHNCL_GLC_GLCAASE: Chloramphenicol 3-Glucuronide beta-glucuronidase | Chloramphenicol 3-Glucuronide + H2O => Chloramphenicol + D-glucuronate | cytosol | - | 1068619.3.69_56.peg | -
CLCXB_C_GLC_GLCAASE: Carboxycelecoxib Glucuronide beta-glucuronidase | Carboxycelecoxib Glucuronide + H2O => Carboxycelecoxib + D-glucuronate + H+ | cytosol | - | 1068619.3.69_56.peg | -
CLCXB_GLC_GLCAASE: Celecoxib Glucuronide beta-glucuronidase | Celecoxib Glucuronide + H2O => Celecoxib + D-glucuronate | cytosol | - | 1068619.3.69_56.peg | -
CLOBI_GLC_GLCAASE: Clopidogrel Acyl-Beta-D-Glucuronide beta-glucuronidase | Clopidogrel Acyl-Beta-D-Glucuronide + H2O => Clopidogrel Carboxylic Acid + D-glucuronate | cytosol | - | 1068619.3.69_56.peg | -
CVM1GLUC_GLCAASE: cerivastatin-M1-glucuronide beta-glucuronidase | cerivastatin-M1-glucuronide + H2O => cerivastatin-M1 + D-glucuronate | cytosol | - | 1068619.3.69_56.peg | -
CVM23GLUC_GLCAASE: cerivastatin-M23-glucuronide beta-glucuronidase | cerivastatin-M23-glucuronide + H2O => cerivastatin-M23 + D-glucuronate | cytosol | - | 1068619.3.69_56.peg | -
CZP_NRepp: Clonazepam Microbiota nitroreduction, periplasmatic | Clonazepam [periplasm] + 3 H+ [cytosol] + 3 NADPH [cytosol] <=> 7-Aminoclonazepam [periplasm] + 2 H2O [cytosol] + 3 NADP+ [cytosol] | several | - | - | -
DAA_GLC_GLCAASE: Deaminated Amiodarone Glucuronide (M14) beta-glucuronidase | Deaminated Amiodarone Glucuronide (M14) + H2O => Deaminated Amiodarone (M5) + D-glucuronate | cytosol | - | 1068619.3.69_56.peg | -
DCF_GLC_GLCAASE: Diclofenac Acyl Glucuronide beta-glucuronidase | Diclofenac Acyl Glucuronide + H2O => Diclofenac + D-glucuronate + H+ | cytosol | - | 1068619.3.69_56.peg | -
DDEA_GLC_GLCAASE: Di-N-Desethylamiodarone Glucuronide Conjugate (DDEA_Glc) beta-glucuronidase | Di-N-Desethylamiodarone Glucuronide Conjugate (DDEA_Glc) + H2O => Di-N-Desethylamiodarone (DDEA) + D-glucuronate | cytosol | - | 1068619.3.69_56.peg | -
DES_ASTZL_GLC_GLCAASE: Desmethylastemozole Glucuronide beta-glucuronidase | Desmethylastemozole Glucuronide + H2O => Desmethylastemizole + D-glucuronate | cytosol | - | 1068619.3.69_56.peg | -
DIGOXIN_GLC_GLCAASE: Digoxin 16-Glucuronide beta-glucuronidase | Digoxin 16-Glucuronide + H2O => Digoxin + D-glucuronate + H+ | cytosol | - | 1068619.3.69_56.peg | -
DLB_GLC_GLCAASE: Deleobuvir Glucuronide beta-glucuronidase | Deleobuvir Glucuronide + H2O => Deleobuvir + D-glucuronate + 2 H+ | cytosol | - | 1068619.3.69_56.peg | -
DNPZ_M11_GLCAASE: Donepezil Metabolite M11 beta-glucuronidase | Donepezil Metabolite M11 + H2O => 6-O-Desmethyldonepezil + D-glucuronate | cytosol | - | 1068619.3.69_56.peg | -
DNPZ_M12_GLCAASE: Donepezil Metabolite M12 beta-glucuronidase | Donepezil Metabolite M12 + H2O => 5-O-Desmethyl Donepezil + D-glucuronate | cytosol | - | 1068619.3.69_56.peg | -
DNPZ_M13_GLCAASE: Donepezil Metabolite M13 beta-glucuronidase | Donepezil Metabolite M13 + H2O => Donepezil Metabolite M9 + D-glucuronate | cytosol | - | 1068619.3.69_56.peg | -
DNPZ_M14_GLCAASE: Donepezil Metabolite M14 beta-glucuronidase | Donepezil Metabolite M14 + H2O => Donepezil Metabolite M9 + D-glucuronate | cytosol | - | 1068619.3.69_56.peg | -
DOH_ETR_GLC_GLCAASE: Etravarine Dihydroxylated Glucuronide beta-glucuronidase | Etravarine Dihydroxylated Glucuronide + H2O => Etravarine Dihydroxylated (M4, M5, M6) + D-glucuronate + H+ | cytosol | - | 1068619.3.69_56.peg | -
DOH_VCZ_GLC_GLCAASE: Dihydroxyvoriconazole Glucuronide beta-glucuronidase | Dihydroxyvoriconazole Glucuronide + H2O => Dihydroxyvoriconazole + D-glucuronate + H+ | cytosol | - | 1068619.3.69_56.peg | -
DXO_GLC_GLCAASE: Dextrorphan O-Glucuronide beta-glucuronidase | Dextrorphan O-Glucuronide + H2O => Dextrorphan + D-glucuronate + H+ | cytosol | - | 1068619.3.69_56.peg | -
EFV_GLC_GLCAASE: Efavirenz Glucuronide beta-glucuronidase | Efavirenz Glucuronide + H2O => Efavirenz + D-glucuronate + H+ | cytosol | - | 1068619.3.69_56.peg | -
ELTR_GLC_GLCAASE: Eltrombopag Glucuronide (M2) beta-glucuronidase | Eltrombopag Glucuronide (M2) + H2O => Eltrombopag + D-glucuronate + H+ | cytosol | - | 1068619.3.69_56.peg | -
ELTR_M4_GLCAASE: Eltrombopag M4 (Glucuronide Conjugate) beta-glucuronidase | Eltrombopag M4 (Glucuronide Conjugate) + H2O => D-glucuronate + H+ + Sb_Y (Intermediate Of M4) | cytosol | - | 1068619.3.69_56.peg | -
ESTRADIOLGLC_GLCAASE: Estradiol-17-glucuronide beta-glucuronidase | 17beta-estradiol 3-glucosiduronic acid + H2O => Estradiol c + D-glucuronate + H+ | cytosol | - | 1068619.3.69_56.peg | -
ESTRIOLGLC_GLCAASE: Estriol-16-glucuronide beta-glucuronidase | 16-Glucuronide-estriol + H2O => Estriol c + D-glucuronate + H+ | cytosol | - | 1068619.3.69_56.peg | -
ESTRONEGLC_GLCAASE: Estrone-3-glucuronide beta-glucuronidase | estrone 3-glucosiduronic acid + H2O => Estrone cytosol + D-glucuronate + H+ | cytosol | - | 1068619.3.69_56.peg | -
EZTMB_GLC_GLCAASE: Ezetimibe Glucuronide beta-glucuronidase | Ezetimibe Glucuronide + H2O => Ezetimibe + D-glucuronate | cytosol | - | 1068619.3.69_56.peg | -
FCSND: Cytosine Deaminase (5-Fluorocytosine) | 5-Fluorocytosine + H2O + H+ => 5-Fluorouracil + Ammonium | cytosol | - | 1068619.3.3671.peg | -
FCSNDepp: Cytosine Deaminase (5-Fluorocytosine), periplasmatic | 5-Fluorocytosine + H2O + H+ => 5-Fluorouracil + Ammonium | periplasm | - | - | -
FVSGLUC_GLCAASE: fluvstatin-glucuronide beta-glucuronidase | fluvstatin-glucuronide + H2O => fluvastatin + D-glucuronate | cytosol | - | 1068619.3.69_56.peg | -
FVSTETGLU_GLCAASE: des-isopropyl-dihydro-fluvastatin-tetranor-glucuronide beta-glucuronidase | des-isopropyl-dihydro-fluvastatin-tetranor-glucuronide + H2O => des-isopropyl-dihydro-fluvastatin-tetranor + D-glucuronate | cytosol | - | 1068619.3.69_56.peg | -
GLTMN_GLC_GLCAASE: Galantamine Glucuronide beta-glucuronidase | Galantamine Glucuronide + H2O => D-glucuronate + Galantamine | cytosol | - | 1068619.3.69_56.peg | -
GMFL_GLC_GLCAASE: Gemfibrozil 1-O-Beta-Glucuronide beta-glucuronidase | Gemfibrozil 1-O-Beta-Glucuronide + H2O => D-glucuronate + Gemfibrozil + H+ | cytosol | - | 1068619.3.69_56.peg | -
GMFL_MIII_GLC_GLCAASE: M3 Glucuronide beta-glucuronidase | M3 Glucuronide + H2O => D-glucuronate + Gemfibrozil M3 (Benzoic Acid Metabolite) + H+ | cytosol | - | 1068619.3.69_56.peg | -
GMFL_MII_GLC_GLCAASE: M2 Glucuronide beta-glucuronidase | M2 Glucuronide + H2O => D-glucuronate + Gemfibrozil M2 (Benzyl Alcohol Metabolite) + H+ | cytosol | - | 1068619.3.69_56.peg | -
GMFL_MI_GLC_GLCAASE: M1 Glucuronide beta-glucuronidase | M1 Glucuronide + H2O => D-glucuronate + Gemfibrozil M1 (4-Ring Hydroxylated Metabolite) + H+ | cytosol | - | 1068619.3.69_56.peg | -
GTACMP_GLCAASE: glucuronide-thiomethyl-acetaminophen conjugate beta-glucuronidase | glucuronide-thiomethyl-acetaminophen conjugate + H2O => D-glucuronate + thiomethyl-conjugate-acetaminophen | cytosol | - | 1068619.3.69_56.peg | -
HKtpp: H+/K+ Gastric/Non-Gastric P-ATPase And ABC ATPase, periplasmatic | ATP [cytosol] + H2O [cytosol] + potassium [periplasm] => ADP [cytosol] + H+ [periplasm] + potassium [cytosol] + phosphate [cytosol] | several | 3.6.3.10, 3.6.3.12 | - | -
HST_37_DIGLC_GLCAASE: Hesperetin 3 7-Diglucuronide beta-glucuronidase | H2O + Hesperetin 3,7-Diglucuronide => D-glucuronate + Hesperetin 7-O-Glucuronide (Aglycone Of Hesperidin) | cytosol | - | 1068619.3.69_56.peg | -
HST_7_GLC_GLCAASE: Hesperetin 7-O-Glucuronide (Aglycone Of Hesperidin) beta-glucuronidase | H2O + Hesperetin 7-O-Glucuronide (Aglycone Of Hesperidin) => D-glucuronate + Hesperetin | cytosol | - | 1068619.3.69_56.peg | -
HST_37_DIGLC_GLCAASE2: Hesperetin 3 7-Diglucuronide beta-glucuronidase | H2O + Hesperetin 3,7-Diglucuronide => D-glucuronate + Hesperetin 3-O-Glucuronide (Aglycone Of Hesperidin) | cytosol | - | 1068619.3.69_56.peg | -
HST_3_GLC_GLCAASE: Hesperetin 3-O-Glucuronide (Aglycone Of Hesperidin) beta-glucuronidase | H2O + Hesperetin 3-O-Glucuronide (Aglycone Of Hesperidin) => D-glucuronate + Hesperetin | cytosol | - | 1068619.3.69_56.peg | -
HST_3GLC_7S_GLCAASE: Hesperetin 3-O-Glucuronide 7-Sulfate beta-glucuronidase | H2O + Hesperetin 3-O-Glucuronide 7-Sulfate => D-glucuronate + H+ + Hesperetin 7-O-Sulfate | cytosol | - | 1068619.3.69_56.peg | -
HST_7GLC_3S_GLCAASE: Hesperetin 7-O-Glucuronide 3-Sulfate beta-glucuronidase | H2O + Hesperetin 7-O-Glucuronide 3-Sulfate => D-glucuronate + H+ + Hesperetin 3-O-Sulfate | cytosol | - | 1068619.3.69_56.peg | -
IBUPGLUC_GLCAASE: ibuprofen acyl glucuronide beta-glucuronidase | H2O + ibuprofen acyl glucuronide => D-glucuronate + H+ + ibuprofen-S | cytosol | - | 1068619.3.69_56.peg | -
IMN_GLC_GLCAASE: Indomethacin Glucuronide beta-glucuronidase | H2O + Indomethacin Glucuronide => D-glucuronate + H+ + Indomethacin | cytosol | - | 1068619.3.69_56.peg | -
INV_M1_GLCAASE: Indanyl Glucuronide M1 beta-glucuronidase | H2O + Indanyl Glucuronide M1 => D-glucuronate + H+ + Indinavir | cytosol | - | 1068619.3.69_56.peg | -
ISNZDAc: 5-aminosalicylic acid acetylation | Acetyl-CoA + Isoniazid <=> N-Acetylisoniazid + CoA | cytosol | - | 1068619.3.5027_48.peg | -
ISOSORBIDE_5MN_GLC_GLCAASE: Isosorbide 5-Mononitrate 2-Beta-D-Glucuronide beta-glucuronidase | H2O + Isosorbide 5-Mononitrate 2-Beta-D-Glucuronide => D-glucuronate + Isosorbide 5-Mononitrate | cytosol | - | 1068619.3.69_56.peg | -
KPROFEN_GLC_GLCAASE: Ketoprofen Glucuronide beta-glucuronidase | H2O + Ketoprofen Glucuronide => D-glucuronate + H+ + Ketoprofen (2-(3-Benzoylphenyl)Propionic Acid) | cytosol | - | 1068619.3.69_56.peg | -
LSTN1GLUC_GLCAASE: Losartan-N1-glucuronide beta-glucuronidase | H2O + Losartan-N1-glucuronide => D-glucuronate + H+ + Losartan | cytosol | - | 1068619.3.69_56.peg | -
LSTNM4_GLCAASE: Losartan-M4 (glucuronide derivative) beta-glucuronidase | H2O + Losartan-M4 (glucuronide derivative) => D-glucuronate + H+ + Losartan-E3174/ losartan-M6 | cytosol | - | 1068619.3.69_56.peg | -
LSTNM7_GLCAASE: Losartan-N2-glucuronide / Losartan-M7 beta-glucuronidase | H2O + Losartan-N2-glucuronide / Losartan-M7 => D-glucuronate + H+ + Losartan | cytosol | - | 1068619.3.69_56.peg | -
MDZGLC_GLCAASE: Midazolam-glucuronide beta-glucuronidase | H2O + Midazolam-Glucuronide => D-glucuronate + H+ + Midazolam | cytosol | - | 1068619.3.69_56.peg | -
MDZ_GLC_GLCAASE: Midazolam Glucuronide beta-glucuronidase | H2O + Midazolam Glucuronide => D-glucuronate + Midazolam | cytosol | - | 1068619.3.69_56.peg | -
MISO_GLC_GLCAASE: Misonidazole Glucuronide beta-glucuronidase | H2O + Misonidazole Glucuronide => D-glucuronate + Misonidazole | cytosol | - | 1068619.3.69_56.peg | -
MRPHN_3GLC_GLCAASE: Morphine 3-Glucuronide beta-glucuronidase | H2O + Morphine 3-Glucuronide => D-glucuronate + H+ + Morphine | cytosol | - | 1068619.3.69_56.peg | -
MRPHN_6GLC_GLCAASE: Morphine 6-Glucuronide beta-glucuronidase | H2O + Morphine 6-Glucuronide => D-glucuronate + H+ + Morphine | cytosol | - | 1068619.3.69_56.peg | -
MTZ_GLC_GLCAASE: Metronidazole Beta-D-Glucuronide beta-glucuronidase | H2O + Metronidazole Beta-D-Glucuronide => D-glucuronate + Metronidazole | cytosol | - | 1068619.3.69_56.peg | -
NSLDP_M5_GLC_GLCAASE: Nisoldipine (M5) Glucuronide beta-glucuronidase | H2O + Nisoldipine (M5) Glucuronide => D-glucuronate + H+ + Nisoldipine (M5) | cytosol | - | 1068619.3.69_56.peg | -
NVERP_GLC_GLCAASE: Norverapamil Glucuronide beta-glucuronidase | H2O + H+ + Norverapamil Glucuronide => D-glucuronate + Norverapamil | cytosol | - | 1068619.3.69_56.peg | -
NVERPtepp: beta-glucuronidase reaction product export Norverapamil, periplasmatic | Norverapamil [cytosol] => Norverapamil [periplasm] | several | - | - | -
NZP_NRepp: Nitrazepam Microbiota nitroreduction, periplasmatic | 3 H+ [periplasm] + 3 NADPH [cytosol] + Nitrazepam, Benzalin, Neozepam [periplasm] <=> 7-Amino Nitrozepam [periplasm] + 2 H2O [periplasm] + 3 NADP+ [cytosol] | several | - | - | -
N_OH_PHTN_GLC_GLCAASE: N-Hydroxylated Phenacetin Glucuronide beta-glucuronidase | N-Hydroxylated Phenacetin Glucuronide + H2O => N-Hydroxylated Phenacetin + D-glucuronate | cytosol | - | 1068619.3.69_56.peg | -
ODSM_EGLTMN_GLC_GLCAASE: O-Desmethylepigalantamine Glucuronide beta-glucuronidase | H2O + O-Desmethylepigalantamine Glucuronide => D-glucuronate + O-Desmethylepigalantamine | cytosol | - | 1068619.3.69_56.peg | -
ODSM_GLTMN_GLC_GLCAASE: O-Desmethylgalantamine Glucuronide beta-glucuronidase | H2O + O-Desmethylgalantamine Glucuronide => D-glucuronate + O-Desmethylgalantamine | cytosol | - | 1068619.3.69_56.peg | -
OH_ETR_GLC_GLCAASE: Etravarine Monohydroxylated Glucuronide (M7) beta-glucuronidase | H2O + Etravarine Monohydroxylated Glucuronide (M7) => D-glucuronate + H+ + Etravarine Monohydroxylated (M1, M2, M3) | cytosol | - | 1068619.3.69_56.peg | -
OH_PBL_GLC_GLCAASE: Phenobarbital O-Glucuronide beta-glucuronidase | H2O + Phenobarbital O-Glucuronide => D-glucuronate + P-Hydroxyphenobarbital | cytosol | - | 1068619.3.69_56.peg | -
PHPPA_GLC_GLCAASE: 3-(3-Hydroxyphenyl)Propionate Glucuronide beta-glucuronidase | H2O + 3-(3-Hydroxyphenyl)Propionate Glucuronide => D-glucuronate + p-hydroxyphenylpropionic acid | cytosol | - | 1068619.3.69_56.peg | -
PHTN_GLC_GLCAASE: Phenacetin Glucuronide beta-glucuronidase | H2O + Phenacetin Glucuronide => N-Hydroxylated Phenacetin + D-glucuronate | cytosol | - | 1068619.3.69_56.peg | -
PROB_GLC_GLCAASE: Probenecid Acyl Beta-D-Glucuronide beta-glucuronidase | H2O + Probenecid Acyl Beta-D-Glucuronide => D-glucuronate + H+ + Probenecid | cytosol | - | 1068619.3.69_56.peg | -
PRONT_GLC_GLCAASE: Prontosil Glucuronide beta-glucuronidase | H2O + Prontosil Glucuronide => D-glucuronate + Prontosil | cytosol | - | 1068619.3.69_56.peg | -
PROPL_GLC_GLCAASE: Propranolol Glucuronide beta-glucuronidase | H2O + Propranolol Glucuronide => D-glucuronate + Propranolol | cytosol | - | 1068619.3.69_56.peg | -
PRX_MII_GLC_GLCAASE: Paroxetine Mii Glucuronide beta-glucuronidase | H2O + Paroxetine Mii Glucuronide => D-glucuronate + H+ + Paroxetine Mii | cytosol | - | 1068619.3.69_56.peg | -
PRX_MI_GLC_GLCAASE: Paroxetine Mi Glucuronide beta-glucuronidase | H2O + Paroxetine Mi Glucuronide => D-glucuronate + H+ + Paroxetine Mi | cytosol | - | 1068619.3.69_56.peg | -
PTVSTGLUC_GLCAASE: pitavastatin-glucuronide beta-glucuronidase | 2 H2O + pitavastatin-glucuronide => 2 D-glucuronate + 2 H+ + pitavastatin | cytosol | - | 1068619.3.69_56.peg | -
PVSGLUC_GLCAASE: pravastatin glucuronide beta-glucuronidase | H2O + pravastatin glucuronide => D-glucuronate + pravastatin | cytosol | - | 1068619.3.69_56.peg | -
R406_GLC_GLCAASE: Lactam N-Glucuronide Of R406 beta-glucuronidase | H2O + Lactam N-Glucuronide Of R406 => D-glucuronate + H+ + R406 | cytosol | - | 1068619.3.69_56.peg | -
R529_GLC_GLCAASE: Glucuronide R529 beta-glucuronidase | H2O + Glucuronide R529 => D-glucuronate + H+ + R529 | cytosol | - | 1068619.3.69_56.peg | -
REGFNB_GLC_GLCAASE: Regorafenib-glucuronide beta-glucuronidase | H2O + regorafenib-N-ß-glucuronide => D-glucuronate + H+ + Regorafenib | cytosol | - | 1068619.3.69_56.peg | -
REP_GLC_GLCAASE: Repaglinide Acyl-Beta-D-Glucuronide beta-glucuronidase | H2O + Repaglinide Acyl-Beta-D-Glucuronide => D-glucuronate + H+ + Repaglinide | cytosol | - | 1068619.3.69_56.peg | -
RPN_104557_CB_GLC_GLCAASE: SKF 104557 Carbamyl Glucuronide beta-glucuronidase | H2O + SKF 104557 Carbamyl Glucuronide => CO2 + D-glucuronate + H+ + SKF 104557 (N-Despropyl Ropinirole) | cytosol | - | 1068619.3.69_56.peg | -
RPN_96990_GLC_GLCAASE: SKF 96990 Glucuronide beta-glucuronidase | H2O + SKF 96990 Glucuronide => D-glucuronate + SKF 96990 | cytosol | - | 1068619.3.69_56.peg | -
RPN_OH_GLC_GLCAASE: SKF 89124 Glucuronide beta-glucuronidase | H2O + SKF 89124 Glucuronide => D-glucuronate + Hydroxy Ropinirole | cytosol | - | 1068619.3.69_56.peg | -
RSVGLUC_GLCAASE: rosuvastatin-glucuronide beta-glucuronidase | 2 H2O + rosuvastatin-glucuronide => 2 D-glucuronate + 2 H+ + rosuvastatin | cytosol | - | 1068619.3.69_56.peg | -
R_6OH_WARF_GLC_GLCAASE: R-6-Hydroxywarfarin Glucuronate beta-glucuronidase | R-6-Hydroxywarfarin Glucuronate + H2O => R-6-Hydroxywarfarin + D-glucuronate + 2 H+ | cytosol | - | 1068619.3.69_56.peg | -
R_7OH_WARF_GLC_GLCAASE: R-7-Hydroxy Warfarin Glucuronate beta-glucuronidase | R-7-Hydroxy Warfarin Glucuronate + H2O => R-7-Hydroxywarfarin + D-glucuronate + 2 H+ | cytosol | - | 1068619.3.69_56.peg | -
R_8OH_WARF_GLC_GLCAASE: R-8-Hydroxywarfarin Glucuronate beta-glucuronidase | R-8-Hydroxywarfarin Glucuronate + H2O => R-8-Hydroxywarfarin + D-glucuronate + 2 H+ | cytosol | - | 1068619.3.69_56.peg | -
SCH_488128_GLCAASE: SCH 488128 beta-glucuronidase | H2O + SCH 488128 => Ezetimibe + D-glucuronate | cytosol | - | 1068619.3.69_56.peg | -
SCH_57871_GLC_GLCAASE: SCH 57871 Glucuronide beta-glucuronidase | H2O + SCH 57871 Glucuronide => D-glucuronate + SCH 57871 | cytosol | - | 1068619.3.69_56.peg | -
SELRdmqpp: Selenate reductase (2-demethylmenaquinone), periplasmatic | 2-Demethylmenaquinol 8 [cytosol] + selenate [periplasm] => 2-Demethylmenaquinone 8 [cytosol] + H2O [periplasm] + selenite [periplasm] | several | - | - | -
SELRmqpp: Selenate reductase (Menaquinol), periplasmatic | Menaquinol 8 [cytosol] + selenate [periplasm] => H2O [periplasm] + Menaquinone 8 [cytosol] + selenite [periplasm] | several | - | - | -
SFND_1689_GLC_GLCAASE: Nw 1689 Acyl Glucuronide beta-glucuronidase | H2O + Nw 1689 Acyl Glucuronide => D-glucuronate + H+ + Nw 1689 (N-Dealkylated Safinamide) | cytosol | - | 1068619.3.69_56.peg | -
SFTZ_GLC_GLCAASE: Sulfathiazole Glucuronide beta-glucuronidase | H2O + Sulfathiazole Glucuronide => D-glucuronate + Sulfathiazole | cytosol | - | 1068619.3.69_56.peg | -
SIMVGLUC_GLCAASE: simvastatin-acyl-glucuronide beta-glucuronidase | H2O + simvastatin-acyl-glucuronide => D-glucuronate + H+ + simvastatin dihydroxy acid form | cytosol | - | 1068619.3.69_56.peg | -
SMAP_GLC_GLCAASE: 2-Sulfamoylacetylphenol Glucuronide beta-glucuronidase | H2O + 2-Sulfamoylacetylphenol Glucuronide => D-glucuronate + H+ + 2-Sulfamoylacetylphenol | cytosol | - | 1068619.3.69_56.peg | -
SN38G_GLCAASE: SN38 glucuronide beta-glucuronidase | H2O + SN38 glucuronide => D-glucuronate + H+ + SN-38 | cytosol | - | 1068619.3.69_56.peg | -
SPZ_GLC_GLCAASE: Sulfinpyrazone Glucuronide beta-glucuronidase | H2O + Sulfinpyrazone Glucuronide => D-glucuronate + Sulfinpyrazone | cytosol | - | 1068619.3.69_56.peg | -
SPZ_SFN_GLC_GLCAASE: Sulfinpyrazone Sulfone Glucuronide beta-glucuronidase | H2O + Sulfinpyrazone Sulfone Glucuronide => D-glucuronate + Sulfinpyrazone Sulfone | cytosol | - | 1068619.3.69_56.peg | -
STG_M3_GLCAASE: Sitagliptin M3 (Ether Glucuronide Conjugate Of A Hydroxylated Derivative) beta-glucuronidase | H2O + Sitagliptin M3 (Ether Glucuronide Conjugate Of A Hydroxylated Derivative) => D-glucuronate + Sitagliptin | cytosol | - | 1068619.3.69_56.peg | -
STG_M4_GLCAASE: Sitagliptin M4 (N-Carbomyl Glucuronide Conjugate) beta-glucuronidase | H2O + H+ + Sitagliptin M4 (N-Carbomyl Glucuronide Conjugate) => CO2 + D-glucuronate + Sitagliptin | cytosol | - | 1068619.3.69_56.peg | -
S_4OH_WARF_GLC_GLCAASE: S-4-Hydroxywarfarin Glucuronate beta-glucuronidase | S-4-Hydroxywarfarin Glucuronate + H2O => S-4-Hydroxywarfarin + D-glucuronate + 2 H+ | cytosol | - | 1068619.3.69_56.peg | -
S_6OH_WARF_GLC_GLCAASE: S-6-Hydroxywarfarin Glucuronate beta-glucuronidase | S-6-Hydroxywarfarin Glucuronate + H2O => S-6-Hydroxywarfarin + D-glucuronate + 2 H+ | cytosol | - | 1068619.3.69_56.peg | -
TAT_GLCAASE: N-(2-Methyl-3-Chlorophenyl)-Anthranilic Acid beta-glucuronidase | H2O + N-(2-Methyl-3-Chlorophenyl)-Anthranilic Acid => D-glucuronate + H+ + Tolfenamic Acid | cytosol | - | 1068619.3.69_56.peg | -
TGZ_GLC_GLCAASE: Troglitazone Glucuronide beta-glucuronidase | H2O + Troglitazone Glucuronide => D-glucuronate + Troglitazone | cytosol | - | 1068619.3.69_56.peg | -
THD2pp: NAD(P) transhydrogenase, periplasmatic | 2 H+ [periplasm] + NADH [cytosol] + NADP+ [cytosol] => 2 H+ [cytosol] + NAD+ [cytosol] + NADPH [cytosol] | several | 1.6.1.1 | - | -
TLF_A_M1_GLCAASE: N-(2-Hydroxymethyl-3-Chlorophenyl)-Anthranilic Acid beta-glucuronidase | H2O + N-(2-Hydroxymethyl-3-Chlorophenyl)-Anthranilic Acid => D-glucuronate + H+ + Tolfenamic Acid 2 | cytosol | - | 1068619.3.69_56.peg | -
TLF_A_M2_GLCAASE: N-(2-Hydroxymethyl-3-Chloro-4-Hydroxyphenyl)-Anthranilic Acid beta-glucuronidase | H2O + N-(2-Hydroxymethyl-3-Chloro-4-Hydroxyphenyl)-Anthranilic Acid => D-glucuronate + H+ + Tolfenamic Acid 2A | cytosol | - | 1068619.3.69_56.peg | -
TLF_A_M3_GLCAASE: N-(2-Formyl-3-Chlorophenyl) Anthranilic Acid beta-glucuronidase | H2O + N-(2-Formyl-3-Chlorophenyl) Anthranilic Acid => D-glucuronate + H+ + Tolfenamic Acid 3 | cytosol | - | 1068619.3.69_56.peg | -
TLF_A_M4A_GLCAASE: Tolfenamic Acid M4A beta-glucuronidase | H2O + Tolfenamic Acid M4A => D-glucuronate + H+ + Tolfenamic Acid 1A | cytosol | - | 1068619.3.69_56.peg | -
TLF_A_M4_GLCAASE: N-(2-Methyl-3- Chloro-4-Hydroxyphenyl)-Anthranilic Acid beta-glucuronidase | H2O + N-(2-Methyl-3- Chloro-4-Hydroxyphenyl)-Anthranilic Acid => D-glucuronate + H+ + Tolfenamic Acid 1A | cytosol | - | 1068619.3.69_56.peg | -
TLF_A_M5A_GLCAASE: Tolfenamic Acid M5A beta-glucuronidase | H2O + Tolfenamic Acid M5A => D-glucuronate + Tolfenamic Acid 1B | cytosol | - | 1068619.3.69_56.peg | -
TLF_A_M5B_GLCAASE: Tolfenamic Acid M5B beta-glucuronidase | H2O + Tolfenamic Acid M5B => D-glucuronate + N-(2-Methyl-3-Chloro-5-Hydroxyphenyl)-Anthranilic Acid | cytosol | - | 1068619.3.69_56.peg | -
TLF_A_M5_GLCAASE: N-(2-Methyl-3-Chloro-5-Hydroxyphenyl)-Anthranilic Acid beta-glucuronidase | H2O + N-(2-Methyl-3-Chloro-5-Hydroxyphenyl)-Anthranilic Acid => D-glucuronate + H+ + Tolfenamic Acid 1B | cytosol | - | 1068619.3.69_56.peg | -
TLF_A_M6_GLCAASE: N-(2-Carboxy-3-Chlorophenyl)-Anthranilic Acid beta-glucuronidase | H2O + N-(2-Carboxy-3-Chlorophenyl)-Anthranilic Acid => D-glucuronate + H+ + Tolfenamic Acid 4 | cytosol | - | 1068619.3.69_56.peg | -
TLF_A_M9_GLCAASE: N-(2-Methyl-3-Chloro-4-Metoxyphenyl)-Anthranilic Acid beta-glucuronidase | H2O + N-(2-Methyl-3-Chloro-4-Metoxyphenyl)-Anthranilic Acid => D-glucuronate + H+ + Tolfenamic Acid 1X | cytosol | - | 1068619.3.69_56.peg | -
TLMS_GLC_GLCAASE: Telmisartan Glucuronide beta-glucuronidase | H2O + Telmisartan Glucuronide => D-glucuronate + H+ + Telmisartan | cytosol | - | 1068619.3.69_56.peg | -
TOLCP_AC_GLC_GLCAASE: Tolcapone N-Acetyl Amino Glucuronide beta-glucuronidase | H2O + Tolcapone N-Acetyl Amino Glucuronide => D-glucuronate + Tolcapone N-Acetyl Amino Metabolite | cytosol | - | 1068619.3.69_56.peg | -
TOLCP_AM_GLC_GLCAASE: Tolcapone Amine Glucuronide beta-glucuronidase | H2O + Tolcapone Amine Glucuronide => D-glucuronate + Tolcapone Amine Derivative | cytosol | - | 1068619.3.69_56.peg | -
TOLCP_GLC_GLCAASE: Tolcapone 3-Beta-D-Glucuronide beta-glucuronidase | H2O + Tolcapone 3-Beta-D-Glucuronide => D-glucuronate + Tolcapone | cytosol | - | 1068619.3.69_56.peg | -
TPNO_1GLC_4G_GLCAASE: Tempol 1-O-Glucuronide And 4-O-Glucoside beta-glucuronidase | H2O + Tempol 1-O-Glucuronide And 4-O-Glucoside => D-glucuronate + H+ + Tempol 4-O-Glucoside | cytosol | - | 1068619.3.69_56.peg | -
TPNO_4GLC_GLCAASE: Tempol 4-O-Glucuronide beta-glucuronidase | H2O + Tempol 4-O-Glucuronide => D-glucuronate + H+ + Tempol Hydroxylamine | cytosol | - | 1068619.3.69_56.peg | -
TSACMGLUC_GLCAASE: thiomethyl-sulphoxide-acetaminophen-glucuronide beta-glucuronidase | H2O + thiomethyl-sulphoxide-acetaminophen-glucuronide => D-glucuronate + thiomethyl-sulphoxide-conjugate-acetaminophen | cytosol | - | 1068619.3.69_56.peg | -
ELTR_M3_GLCAASE: Eltrombopag M3 (Glucuronide Conjugate) beta-glucuronidase | 2 S-Adenosyl-L-homocysteine + Eltrombopag M3 (Glucuronide Conjugate) + 4 H+ + 2 NADH => 2 S-Adenosyl-L-methionine + D-glucuronate + 2 NAD+ + Sb-611855 (Intermediate Of M3) | cytosol | - | 1068619.3.69_56.peg | -
GLC3MEACP_GLCAASE: glucuronide-conjugate of 3-methoxy-acetaminophen beta-glucuronidase | S-Adenosyl-L-methionine + glucuronide-conjugate of 3-methoxy-acetaminophen + H2O => 3-methoxy-acetaminophen + S-Adenosyl-L-homocysteine + D-glucuronate + H+ | cytosol | - | 1068619.3.69_56.peg | -